Glycolysis / Gluconeogenesis in Nitratidesulfovibrio vulgaris str. Hildenborough
Subsystem of Desulfovibrio_11 (cgj-tang/MAMBO_MCMC_run), a genome-scale metabolic model of Nitratidesulfovibrio vulgaris str. Hildenborough. It holds 18 reactions and 26 genes.
The model file names no subsystems; reactions are grouped by the subsystem or pathway that their identifiers have in BiGG, VMH, KEGG or MetaCyc, so a group may be only a fragment of its pathway.

reaction | equation | compartment | EC | gene rule | PMID
rxn00172_c0: Acetate:CoA ligase (ADP-forming) | ATP + CoA + Acetate <-> ADP + Phosphate + Acetyl-CoA | cytosol_0 | 6.2.1.13 | (fig|882.5.peg.350) or (fig|882.5.peg.551) | -
rxn00519_c0: ITP oxaloacetate carboxy lyase adding ITP phosphoenolpyruvate forming | Oxaloacetate + ITP <-> CO2 + Phosphoenolpyruvate + IDP | cytosol_0 | 4.1.1.32 | fig|882.5.peg.3043 | -
rxn00148_c0: ATP pyruvate 2 O phosphotransferase | ATP + Pyruvate <-> ADP + Phosphoenolpyruvate + H+ | cytosol_0 | 2.7.1.40 | fig|882.5.peg.2274 | -
rxn00459_c0: 2 phospho D glycerate hydro lyase phosphoenolpyruvate forming | 2-Phospho-D-glycerate <-> H2O + Phosphoenolpyruvate | cytosol_0 | 4.2.1.11 | fig|882.5.peg.306 | -
rxn00305_c0: GTP oxaloacetate carboxy lyase adding GTPphosphoenolpyruvate forming | Oxaloacetate + GTP -> CO2 + GDP + Phosphoenolpyruvate | cytosol_0 | 4.1.1.32 | fig|882.5.peg.3043 | -
rxn00499_c0: (S)-Lactate:NAD+ oxidoreductase | NAD + L-Lactate <-> NADH + Pyruvate + H+ | cytosol_0 | 1.1.1.27 | (fig|882.5.peg.565) or (fig|882.5.peg.565) | -
rxn00011_c0: pyruvate thiamin diphosphate acetaldehydetransferase decarboxylating | Pyruvate + TPP + H+ -> CO2 + 2-Hydroxyethyl-ThPP | cytosol_0 | 1.2.4.1, 2.2.1.6, 4.1.1.1 | ((fig|882.5.peg.340) or (fig|882.5.peg.1287)) and ((fig|882.5.peg.584) or (fig|882.5.peg.341) or (fig|882.5.peg.1288)) | -
rxn01169_c0: ATP beta D glucose 6 phosphotransferase | ATP + beta-D-Glucose <-> ADP + H+ + beta-D-Glucose 6-phosphate | cytosol_0 | 2.7.1.1, 2.7.1.2 | fig|882.5.peg.973 | -
rxn02380_c0: beta-D-Glucose 6-phosphate ketol-isomerase | beta-D-Glucose 6-phosphate <-> D-fructose-6-phosphate | cytosol_0 | 5.3.1.9 | fig|882.5.peg.2929 | -
rxn01977_c0: alpha-D-Glucose 6-phosphate ketol-isomerase | D-glucose-6-phosphate <-> beta-D-Glucose 6-phosphate | cytosol_0 | 5.1.3.15, 5.3.1.9 | fig|882.5.peg.2929 | -
rxn01106_c0: 2-Phospho-D-glycerate 2,3-phosphomutase | 2-Phospho-D-glycerate <-> 3-Phosphoglycerate | cytosol_0 | 5.4.2.1, 5.4.2.11, 5.4.2.12 | (fig|882.5.peg.2656) or (fig|882.5.peg.1493) | -
rxn01100_c0: ATP:3-phospho-D-glycerate 1-phosphotransferase | ATP + 3-Phosphoglycerate <-> ADP + 1,3-Bisphospho-D-glycerate | cytosol_0 | 2.7.2.3 | (fig|882.5.peg.2287) or (fig|882.5.peg.586) | -
rxn00781_c0: D-Glyceraldehyde-3-phosphate:NAD+ oxidoreductase(phosphorylating) | NAD + Phosphate + Glyceraldehyde3-phosphate <-> NADH + H+ + 1,3-Bisphospho-D-glycerate | cytosol_0 | 1.2.1.12, 1.2.1.59 | (fig|882.5.peg.531) or (fig|882.5.peg.1956) | -
rxn01216_c0: 3 phospho D glycerate 1 2 phosphomutase | H+ + 1,3-Bisphospho-D-glycerate <-> DPG | cytosol_0 | 5.4.2.1, 5.4.2.4 | fig|882.5.peg.641 | -
rxn00782_c0: D-Glyceraldehyde-3-phosphate:NADP+ oxidoreductase(phosphorylating) | NADPH + H+ + 1,3-Bisphospho-D-glycerate -> NADP + Phosphate + Glyceraldehyde3-phosphate | cytosol_0 | 1.2.1.13, 1.2.1.59 | fig|882.5.peg.2995 | -
rxn00747_c0: D glyceraldehyde 3 phosphate aldose ketose isomerase | Glyceraldehyde3-phosphate <-> Glycerone-phosphate | cytosol_0 | 5.3.1.1 | fig|882.5.peg.1550 | -
rxn00543_c0: Ethanol:NAD+ oxidoreductase | NAD + Ethanol <-> NADH + H+ + Acetaldehyde | cytosol_0 | 1.1.1.1, 1.1.1.71 | ((fig|882.5.peg.2169) or (fig|882.5.peg.2178) or (fig|882.5.peg.2606)) or ((fig|882.5.peg.2178) or (fig|882.5.peg.2606) or (fig|882.5.peg.2169)) | -
rxn00704_c0: alpha-D-Glucose 1-phosphate 1,6-phosphomutase | Glucose-1-phosphate <-> D-glucose-6-phosphate | cytosol_0 | 5.4.2.2, 5.4.2.5 | fig|882.5.peg.1330 | -